4 hydroxyphenylacetate catabolism in an organism or community that the file does not name
Subsystem of SRR9220534.asm1 (Gibbons-Lab/2021_microbiome_course_data), a genome-scale metabolic model of an organism or community that the file does not name. It holds 11 reactions and 9 genes.
The model file names no subsystems; reactions are grouped by the subsystem or pathway that their identifiers have in BiGG, VMH, KEGG or MetaCyc, so a group may be only a fragment of its pathway.

- 4-Hydroxyphenylacetate + Flavin adenine dinucleotide reduced + O2 -> 3-4-Dihydroxyphenylacetate + Flavin adenine dinucleotide oxidized + H2O in the cytosol. 4 hydroxyphenylacetate 3 monooxygenase FADH2 (EC 1.14.14.9), encoded by k141_48_34.
- 3-4-Dihydroxyphenylacetate + O2 -> 2-Hydroxy-5-carboxymethylmuconate-Semialdehyde + H+ in the cytosol. 3 4 dihydroxyphenylacetate 2 3 dioxygenase (EC 1.13.11.15), encoded by k141_48_27.
- 2-Hydroxy-5-carboxymethylmuconate-Semialdehyde + H2O + Nicotinamide adenine dinucleotide -> 5-Carboxymethyl-2-hydroxymuconate + 2 H+ + Nicotinamide adenine dinucleotide - reduced in the cytosol. 4 carboxy 2 hydroxymuconate 6 semialdehyde dehydrogenase (EC 1.1.1.312, 1.2.1.60), encoded by k141_48_26.
- 5-Carboxymethyl-2-hydroxymuconate -> 5-Carboxy-2-oxohept-3-enedioate in the cytosol. 5 carboxymethyl 2 hydroxymuconate delta isomerase (EC 5.3.3.10), encoded by k141_48_28.
- 5-Carboxy-2-oxohept-3-enedioate + H+ -> 2-Hydroxyhepta-2-4-dienedioate + CO2 in the cytosol. 5 carboxy 2 oxohept 3 enedioate decarboxylation, encoded by k141_48_25.
- 2-Hydroxyhepta-2-4-dienedioate + H2O -> 4-Hydroxy-2-ketopimelate in the cytosol. 2hh24dd hydratase, encoded by k141_48_29.
- 4-Hydroxy-2-ketopimelate -> Pyruvate + Succinic semialdehyde in the cytosol. 4h2kpi Lyase (EC 4.1.2.52), encoded by k141_48_30.
- 4 Hydroxyphenylacetic acid C8H8O3 + Flavin adenine dinucleotide reduced + O2 -> 3-4-Dihydroxyphenylacetate + Flavin adenine dinucleotide oxidized + H2O in the cytosol. 4 hydroxyphenylacetate 3 monooxygenase FADH2 (EC 1.14.14.9), encoded by k141_48_34.
- 3-4-Dihydroxyphenylacetate + O2 -> 2-Hydroxy-5-carboxymethylmuconate-Semialdehyde + H+ in the cytosol. 3 4 dihydroxyphenylacetate 2 3 dioxygenase (EC 1.13.11.15), encoded by k141_48_27.
- 4 Hydroxyphenylacetic acid C8H8O3 + H+ + Nicotinamide adenine dinucleotide - reduced + O2 -> 3-4-Dihydroxyphenylacetate + H2O + Nicotinamide adenine dinucleotide in the cytosol. 4 hydroxyphenylacetate 3 monooxygenase nadh (EC 1.14.14.9), encoded by k141_48_34 or k141_48_35.
- 4-Hydroxyphenylacetate + H+ + Nicotinamide adenine dinucleotide - reduced + O2 -> 3-4-Dihydroxyphenylacetate + H2O + Nicotinamide adenine dinucleotide in the cytosol. 4 hydroxyphenylacetate 3 monooxygenase nadh (EC 1.14.14.9), encoded by k141_18_17 or k141_48_34 or k141_48_35 or (k141_48_34 and k141_48_35).